A KEGG organism pathway
Organism: Yersinia pseudotuberculosis MD67 (Prokaryotes > Bacteria > Enterobacteria > Yersinia)
Projected from a reference pathway through KEGG orthologs, so not all of it need apply to this organism.

Reaction sequence 1
1. D-Erythrose 4-phosphate <=> 4-Phospho-D-erythronate. D-Erythrose 4-phosphate + NAD+ + H2O <=> 4-Phospho-D-erythronate + NADH + H+ (R01825, EC 1.2.1.72). Catalysed by D-erythrose 4-phosphate dehydrogenase: epd (BZ21_2482).
2. 4-Phospho-D-erythronate <=> 2-Oxo-3-hydroxy-4-phosphobutanoate. 4-Phospho-D-erythronate + NAD+ <=> 2-Oxo-3-hydroxy-4-phosphobutanoate + NADH + H+ (R04210, EC 1.1.1.290). Catalysed by erythronate-4-phosphate dehydrogenase: pdxB (BZ21_1916).
3. 2-Oxo-3-hydroxy-4-phosphobutanoate <=> O-Phospho-4-hydroxy-L-threonine. O-Phospho-4-hydroxy-L-threonine + 2-Oxoglutarate <=> 2-Oxo-3-hydroxy-4-phosphobutanoate + L-Glutamate (R05085, EC 2.6.1.52). Catalysed by phosphoserine aminotransferase: serC (BZ21_691).
4. O-Phospho-4-hydroxy-L-threonine => 2-Amino-3-oxo-4-phosphonooxybutyrate. O-Phospho-4-hydroxy-L-threonine + NAD+ <=> 2-Amino-3-oxo-4-phosphonooxybutyrate + NADH + H+ (R05681, EC 1.1.1.262). Catalysed by 4-hydroxythreonine-4-phosphate dehydrogenase: pdxA (BZ21_4016).
5. 2-Amino-3-oxo-4-phosphonooxybutyrate => 3-Amino-2-oxopropyl phosphate. 2-Amino-3-oxo-4-phosphonooxybutyrate <=> 3-Amino-2-oxopropyl phosphate + CO2 (R07406, EC 1.1.1.262). Catalysed by 4-hydroxythreonine-4-phosphate dehydrogenase: pdxA.
6. 3-Amino-2-oxopropyl phosphate => Pyridoxine phosphate. 3-Amino-2-oxopropyl phosphate + 1-Deoxy-D-xylulose 5-phosphate <=> Pyridoxine phosphate + Orthophosphate + 2 H2O (R05838, EC 2.6.99.2). Catalysed by pyridoxine 5-phosphate synthase: pdxJ (BZ21_2188).
7. Pyridoxine phosphate => Pyridoxal phosphate. Pyridoxine phosphate + Oxygen <=> Hydrogen peroxide + Pyridoxal phosphate (R00278, EC 1.4.3.5). Catalysed by pyridoxamine 5'-phosphate oxidase: pdxH (BZ21_1566).

Further reactions
  O-Phospho-4-hydroxy-L-threonine => 4-Hydroxy-L-threonine. O-Phospho-4-hydroxy-L-threonine + H2O <=> 4-Hydroxy-L-threonine + Orthophosphate (R05086, EC 4.2.3.1). Catalysed by threonine synthase: thrC (BZ21_3986).
  Pyridoxal => Pyridoxal phosphate. ATP + Pyridoxal <=> ADP + Pyridoxal phosphate (R00174, EC 2.7.1.35). Catalysed by pyridoxine kinase: BZ21_1564.
  Pyridoxine <=> Pyridoxal. Pyridoxine + Oxygen <=> Pyridoxal + Hydrogen peroxide (R01711, EC 1.4.3.5). Catalysed by pyridoxamine 5'-phosphate oxidase: pdxH.
  Pyridoxine => Pyridoxine phosphate. ATP + Pyridoxine <=> ADP + Pyridoxine phosphate (R01909, EC 2.7.1.35). Catalysed by pyridoxine kinase: BZ21_1564.
  Pyridoxamine phosphate => Pyridoxal phosphate. Pyridoxamine phosphate + H2O + Oxygen <=> Pyridoxal phosphate + Ammonia + Hydrogen peroxide (R00277, EC 1.4.3.5). Catalysed by pyridoxamine 5'-phosphate oxidase: pdxH.
  Pyridoxamine <=> Pyridoxal. Pyridoxamine + H2O + Oxygen <=> Pyridoxal + Ammonia + Hydrogen peroxide (R01710, EC 1.4.3.5). Catalysed by pyridoxamine 5'-phosphate oxidase: pdxH.
  Pyridoxamine => Pyridoxamine phosphate. ATP + Pyridoxamine <=> ADP + Pyridoxamine phosphate (R02493, EC 2.7.1.35). Catalysed by pyridoxine kinase: BZ21_1564.

This pathway is Vitamin B6 metabolism - Yersinia pseudotuberculosis MD67.
KEGG pathway ypu00750
Class: Metabolism > Metabolism of cofactors and vitamins

Modules complete in this genome
  Pyridoxal phosphate biosynthesis, erythrose-4P => pyridoxal-P (M00124)
